A KEGG organism pathway
Organism: Drosophila virilis (Eukaryotes > Animals > Insects > Diptera) (part 1 of 2)
Derived from the reference map by orthology, which does not show that the pathway is active here.

## Reaction sequence 1
(1) Glycine <=> 5-Aminolevulinate. Succinyl-CoA + Glycine <=> 5-Aminolevulinate + CoA + CO2 (R00830, EC 2.3.1.37). Catalysed by 5-aminolevulinate synthase: Alas (6635401).
(2) 5-Aminolevulinate <=> Porphobilinogen. 2 5-Aminolevulinate <=> Porphobilinogen + 2 H2O (R00036, EC 4.2.1.24). Catalysed by porphobilinogen synthase: Pbgs (6622213).
(3) Porphobilinogen <=> Hydroxymethylbilane. 4 Porphobilinogen + H2O <=> Hydroxymethylbilane + 4 Ammonia (R00084, EC 2.5.1.61). Catalysed by hydroxymethylbilane synthase: Hmbs (6622715).
(4) Hydroxymethylbilane <=> Uroporphyrinogen III. Hydroxymethylbilane <=> Uroporphyrinogen III + H2O (R03165, EC 4.2.1.75). Catalysed by uroporphyrinogen-III synthase: Uros1 (6635549).
(5) Uroporphyrinogen III <=> Coproporphyrinogen III. Uroporphyrinogen III <=> Coproporphyrinogen III + 4 CO2 (R03197, EC 4.1.1.37). Catalysed by uroporphyrinogen decarboxylase: Urod (6626733).
(6) Coproporphyrinogen III <=> Protoporphyrinogen IX. Coproporphyrinogen III + Oxygen <=> Protoporphyrinogen IX + 2 CO2 + 2 H2O (R03220, EC 1.3.3.3). Catalysed by coproporphyrinogen III oxidase: Coprox (6627296).
(7) Protoporphyrinogen IX <=> Protoporphyrin. Protoporphyrinogen IX + 3 Oxygen <=> Protoporphyrin + 3 Hydrogen peroxide (R03222, EC 1.3.3.4). Catalysed by protoporphyrinogen/coproporphyrinogen III oxidase: Ppox (6630599).
(8) Protoporphyrin <=> Heme. Protoporphyrin + Fe2+ <=> Heme + 2 H+ (R00310, EC 4.98.1.1). Catalysed by protoporphyrin/coproporphyrin ferrochelatase: FeCH (6629369).

## Reaction sequence 2
(1) Acetyl-CoA <=> Acetoacetyl-CoA. 2 Acetyl-CoA <=> CoA + Acetoacetyl-CoA (R00238, EC 2.3.1.16, 2.3.1.9). Catalysed by acetyl-CoA C-acetyltransferase: Acat2 (6622759), Acat1 (6633569); acetyl-CoA acyltransferase 2: yip2 (6629152); acetyl-CoA acyltransferase: Mtpbeta (116651109), 6625016.
(2) Acetoacetyl-CoA + Acetyl-CoA <=> (S)-3-Hydroxy-3-methylglutaryl-CoA. (S)-3-Hydroxy-3-methylglutaryl-CoA + CoA <=> Acetyl-CoA + H2O + Acetoacetyl-CoA (R01978, EC 2.3.3.10). Catalysed by hydroxymethylglutaryl-CoA synthase: Hmgs (6636320).
(3) (S)-3-Hydroxy-3-methylglutaryl-CoA <=> (R)-Mevalonate. (R)-Mevalonate + CoA + 2 NADP+ <=> (S)-3-Hydroxy-3-methylglutaryl-CoA + 2 NADPH + 2 H+ (R02082, EC 1.1.1.34). Catalysed by hydroxymethylglutaryl-CoA reductase (NADPH): Hmgcr (6630786).
(4) (R)-Mevalonate <=> (R)-5-Phosphomevalonate. ATP + (R)-Mevalonate <=> ADP + (R)-5-Phosphomevalonate (R02245, EC 2.7.1.36). Catalysed by mevalonate kinase: Mvk (6626219).
(5) (R)-5-Phosphomevalonate <=> (R)-5-Diphosphomevalonate. ATP + (R)-5-Phosphomevalonate <=> ADP + (R)-5-Diphosphomevalonate (R03245, EC 2.7.4.2). Catalysed by phosphomevalonate kinase: Pmvk (6633928).
(6) (R)-5-Diphosphomevalonate <=> Isopentenyl diphosphate. ATP + (R)-5-Diphosphomevalonate <=> ADP + Orthophosphate + Isopentenyl diphosphate + CO2 (R01121, EC 4.1.1.33). Catalysed by diphosphomevalonate decarboxylase: Mvd (6626360).
(7) Isopentenyl diphosphate <=> Dimethylallyl diphosphate (R01123, EC 5.3.3.2). Catalysed by isopentenyl-diphosphate Delta-isomerase: Idi (6635196).

## Reaction sequence 3
(1) Dimethylallyl diphosphate + Isopentenyl diphosphate <=> Geranyl diphosphate. Dimethylallyl diphosphate + Isopentenyl diphosphate <=> Diphosphate + Geranyl diphosphate (R01658, EC 2.5.1.1). Catalysed by farnesyl diphosphate synthase: Fpps (6636477); geranylgeranyl diphosphate synthase, type III: qm (6622193).
(2) Geranyl diphosphate + Isopentenyl diphosphate <=> trans,trans-Farnesyl diphosphate. Geranyl diphosphate + Isopentenyl diphosphate <=> Diphosphate + trans,trans-Farnesyl diphosphate (R02003, EC 2.5.1.10). Catalysed by farnesyl diphosphate synthase: Fpps; geranylgeranyl diphosphate synthase, type III: qm.
(3) trans,trans-Farnesyl diphosphate + Isopentenyl diphosphate <=> Geranylgeranyl diphosphate. trans,trans-Farnesyl diphosphate + Isopentenyl diphosphate <=> Diphosphate + Geranylgeranyl diphosphate (R02061, EC 2.5.1.29). Catalysed by geranylgeranyl diphosphate synthase, type III: qm.

## Reaction sequence 4 (genes listed for only part of it)
(1) D-Ribulose 1,5-bisphosphate <=> 2-Phosphoglycolate + 3-Phospho-D-glycerate. Reaction R03140. No gene is listed for this step.
(2) 2-Phosphoglycolate <=> Glycolate. 2-Phosphoglycolate + H2O <=> Glycolate + Orthophosphate (R01334, EC 3.1.3.18). Catalysed by phosphoglycolate phosphatase: 6623233, 6623611, 6624475.
(3) Glycolate + Oxygen <=> Glyoxylate + Hydrogen peroxide (R00475, EC 1.1.3.15). Catalysed by (S)-2-hydroxy-acid oxidase: 6625538, 6625983, 6626788.
(4) Hydrogen peroxide <=> Oxygen. 2 Hydrogen peroxide <=> Oxygen + 2 H2O (R00009, EC 1.11.1.6). Catalysed by catalase: Cat (6622887), CatB (6633947).
(5) From the product of step 3: Glyoxylate + L-Glutamate <=> 2-Oxoglutarate + Glycine. Glycine + 2-Oxoglutarate <=> Glyoxylate + L-Glutamate (R00372, EC 2.6.1.44). Catalysed by alanine-glyoxylate transaminase / (R)-3-amino-2-methylpropionate-pyruvate transaminase: 6622852; alanine-glyoxylate transaminase / serine-glyoxylate transaminase / serine-pyruvate transaminase: Agxt (6633415).
- Alternative to step 5: Glyoxylate => Glycine. L-Alanine + Glyoxylate <=> Pyruvate + Glycine (R00369, EC 2.6.1.44). Catalysed by alanine-glyoxylate transaminase / (R)-3-amino-2-methylpropionate-pyruvate transaminase: 6622852; alanine-glyoxylate transaminase / serine-glyoxylate transaminase / serine-pyruvate transaminase: Agxt.
(6) Glycine <=> L-Serine. 5,10-Methylenetetrahydrofolate + Glycine + H2O <=> Tetrahydrofolate + L-Serine (R00945, EC 2.1.2.1). Catalysed by glycine hydroxymethyltransferase: Shmt (6636045).
(7) L-Serine + Glyoxylate <=> Hydroxypyruvate + Glycine (R00588, EC 2.6.1.45). Catalysed by alanine-glyoxylate transaminase / serine-glyoxylate transaminase / serine-pyruvate transaminase: Agxt.
(8) Hydroxypyruvate <=> D-Glycerate. D-Glycerate + NAD+ <=> Hydroxypyruvate + NADH + H+ (R01388, EC 1.1.1.81). Catalysed by glyoxylate/hydroxypyruvate reductase: 6628817, 6629413. Alternatively: D-Glycerate + NADP+ <=> Hydroxypyruvate + NADPH + H+ (R01392, EC 1.1.1.79, 1.1.1.81). Catalysed by glyoxylate/hydroxypyruvate reductase: 6628817, 6629413.
(9) D-Glycerate <=> 3-Phospho-D-glycerate. Reaction R01514. No gene is listed for this step.
(10) From the product of step 7: Glycine <=> Ammonia. Glycine + Tetrahydrofolate + NAD+ <=> 5,10-Methylenetetrahydrofolate + Ammonia + CO2 + NADH + H+ (R01221, EC 1.4.1.27). Catalysed by glycine cleavage system P protein (glycine dehydrogenase): 6631201; dihydrolipoyl dehydrogenase: 6624439; glycine cleavage system T protein (aminomethyltransferase): 6627780; glycine cleavage system H protein: ppl (6623915).

## Reaction sequence 5 (genes listed for only part of it)
(1) Acetyl-CoA + Oxaloacetate <=> Citrate. Citrate + CoA <=> Acetyl-CoA + H2O + Oxaloacetate (R00351, EC 2.3.3.1). Catalysed by citrate synthase: kdn (6633238).
(2) Citrate <=> cis-Aconitate. Citrate <=> cis-Aconitate + H2O (R01325, EC 4.2.1.3). Catalysed by aconitate hydratase: mAcon1 (6627470), Irp-1B (6629407), mAcon2 (6630322).
(3) cis-Aconitate <=> Isocitrate. Isocitrate <=> cis-Aconitate + H2O (R01900, EC 4.2.1.3). Catalysed by aconitate hydratase: mAcon1, Irp-1B, mAcon2.
(4) Isocitrate <=> Glyoxylate. Reaction R00479. No gene is listed for this step.
(5) Acetyl-CoA + Glyoxylate => (S)-Malate. Reaction R00472 or R00473 then R10612. No gene is listed for this step.
(6) (S)-Malate <=> Oxaloacetate. (S)-Malate + NAD+ <=> Oxaloacetate + NADH + H+ (R00342, EC 1.1.1.37). Catalysed by malate dehydrogenase: Mdh1 (6629059); malate dehydrogenase: Mdh2 (6630367).

## Reaction sequence 6 (genes listed for only part of it)
(1) Ammonia <=> L-Glutamine. ATP + L-Glutamate + Ammonia <=> ADP + Orthophosphate + L-Glutamine (R00253, EC 6.3.1.2). Catalysed by glutamine synthetase: Gs2 (6635471), Gs1 (6635652).
(2) L-Glutamine <=> Carbamoyl phosphate. 2 ATP + L-Glutamine + HCO3- + H2O <=> 2 ADP + Orthophosphate + L-Glutamate + Carbamoyl phosphate (R00575, EC 6.3.5.5). Catalysed by carbamoyl-phosphate synthase / aspartate carbamoyltransferase / dihydroorotase: r (6631988).
(3) Carbamoyl phosphate <=> L-Citrulline. Reaction R01398. No gene is listed for this step.
(4) L-Citrulline <=> N-(L-Arginino)succinate. ATP + L-Citrulline + L-Aspartate <=> AMP + Diphosphate + N-(L-Arginino)succinate (R01954, EC 6.3.4.5). Catalysed by argininosuccinate synthase: Ass (6633190).
(5) N-(L-Arginino)succinate <=> L-Arginine. N-(L-Arginino)succinate <=> Fumarate + L-Arginine (R01086, EC 4.3.2.1). Catalysed by argininosuccinate lyase: Argl (6633986).
(6) L-Arginine <=> CO2 + Ammonia. Reaction R13308. No gene is listed for this step.

## Further reactions
- 4,4-Dimethyl-5alpha-cholesta-8,14,24-trien-3beta-ol <=> 14-Demethyllanosterol. 14-Demethyllanosterol + NADP+ <=> 4,4-Dimethyl-5alpha-cholesta-8,14,24-trien-3beta-ol + NADPH + H+ (R05639, EC 1.3.1.70). Catalysed by Delta14-sterol reductase (lamin-B receptor): LBR (6626881).
- OPC8-CoA <=> trans-2-Enoyl-OPC8-CoA. OPC8-CoA + FAD <=> trans-2-Enoyl-OPC8-CoA + FADH2 (R07888, EC 1.3.3.6). Catalysed by acyl-CoA oxidase: 6624763, 6624764, 6624765, Acox57D-d (6624773), ACOX1 (6626616), Acox3 (6628011), 6633995.
- OPC6-CoA <=> trans-2-Enoyl-OPC6-CoA. OPC6-CoA + FAD <=> trans-2-Enoyl-OPC6-CoA + FADH2 (R07892, EC 1.3.3.6). Catalysed by acyl-CoA oxidase: 6624763, 6624764, 6624765, Acox57D-d, ACOX1, Acox3, 6633995.
- OPC4-CoA <=> trans-2-Enoyl-OPC4-CoA. OPC4-CoA + FAD <=> trans-2-Enoyl-OPC4-CoA + FADH2 (R07896, EC 1.3.3.6). Catalysed by acyl-CoA oxidase: 6624763, 6624764, 6624765, Acox57D-d, ACOX1, Acox3, 6633995.
- 4-Coumarate <=> p-Coumaroyl-CoA. ATP + 4-Coumarate + CoA <=> AMP + Diphosphate + p-Coumaroyl-CoA (R01616, EC 6.2.1.12). Catalysed by 4-coumarate--CoA ligase: pdgy (6633750), 6635150.
- 3-Methyl-2-oxobutanoic acid <=> L-Valine. L-Valine + 2-Oxoglutarate <=> 3-Methyl-2-oxobutanoic acid + L-Glutamate (R01214, EC 2.6.1.42). Catalysed by branched-chain amino acid aminotransferase: Bcat (6636142).
- (S)-3-Methyl-2-oxopentanoic acid <=> L-Isoleucine. L-Isoleucine + 2-Oxoglutarate <=> (S)-3-Methyl-2-oxopentanoic acid + L-Glutamate (R02199, EC 2.6.1.42). Catalysed by branched-chain amino acid aminotransferase: Bcat.
- L-Glutamate <=> L-Glutamyl-tRNA(Glu). tRNA(Glu) + L-Glutamate + ATP <=> L-Glutamyl-tRNA(Glu) + Diphosphate + AMP (R05578, EC 6.1.1.17). Catalysed by glutamyl-tRNA synthetase: GluRS-m (6623969); bifunctional glutamyl/prolyl-tRNA synthetase: GluProRS (6630767).
- Riboflavin <=> FMN. ATP + Riboflavin <=> ADP + FMN (R00549, EC 2.7.1.26). Catalysed by riboflavin kinase: Rfk (6631193).
- FMN <=> FAD. ATP + FMN <=> Diphosphate + FAD (R00161, EC 2.7.7.2). Catalysed by FAD synthetase: Flad1 (6633274), Flad2 (6634177).
- 4-Hydroxybenzoate + all-trans-Polyprenyl diphosphate <=> 4-Hydroxy-3-polyprenylbenzoate. all-trans-Polyprenyl diphosphate + 4-Hydroxybenzoate <=> 4-Hydroxy-3-polyprenylbenzoate + Diphosphate (R05000, EC 2.5.1.39). Catalysed by 4-hydroxybenzoate polyprenyltransferase: Coq2 (6629840).
- 2-Methoxy-6-all-trans-polyprenyl-1,4-benzoquinol <=> 5-Methoxy-2-methyl-3-(all-trans-polyprenyl)benzene-1,4-diol. S-Adenosyl-L-methionine + 2-Methoxy-6-all-trans-polyprenyl-1,4-benzoquinol <=> S-Adenosyl-L-homocysteine + 5-Methoxy-2-methyl-3-(all-trans-polyprenyl)benzene-1,4-diol (R09737, EC 2.1.1.201). Catalysed by 2-methoxy-6-polyprenyl-1,4-benzoquinol methylase: Coq5 (6633645).
- 5-Methoxy-2-methyl-3-(all-trans-polyprenyl)benzene-1,4-diol <=> 3-Demethylubiquinol. 5-Methoxy-2-methyl-3-(all-trans-polyprenyl)benzene-1,4-diol + Reduced acceptor + Oxygen <=> 3-Demethylubiquinol + Acceptor + H2O (R12067, EC 1.14.99.60). Catalysed by 3-demethoxyubiquinol 3-hydroxylase: Coq7 (6633575).
- D-Fructose 6-phosphate <=> D-Mannose 6-phosphate. D-Mannose 6-phosphate <=> D-Fructose 6-phosphate (R00772, EC 5.3.1.8). Catalysed by mannose-6-phosphate isomerase: Mpi (6630047).
- D-Mannose 6-phosphate <=> D-Mannose 1-phosphate (R01818, EC 5.4.2.8). Catalysed by phosphomannomutase: 116651818, 6622465.
- D-Mannose 1-phosphate <=> GDP-mannose. GTP + D-Mannose 1-phosphate <=> Diphosphate + GDP-mannose (R00885, EC 2.7.7.13). Catalysed by mannose-1-phosphate guanylyltransferase: Gmppa (6624925), Gmppb (6632634).
- L-Methionine <=> S-Adenosyl-L-methionine. Orthophosphate + Diphosphate + S-Adenosyl-L-methionine <=> ATP + L-Methionine + H2O (R00177, EC 2.5.1.6). Catalysed by S-adenosylmethionine synthetase: Sam-S (6635625).
- L-Tryptophan <=> Tryptamine. L-Tryptophan <=> Tryptamine + CO2 (R00685, EC 4.1.1.105, 4.1.1.28). Catalysed by aromatic-L-amino-acid/L-tryptophan decarboxylase: Ddc (6634251).
- Amylose <=> Starch (R02110, EC 2.4.1.18). Catalysed by 1,4-alpha-glucan branching enzyme: AGBE (6626931).
- L-Aspartate <=> beta-Alanine. L-Aspartate <=> beta-Alanine + CO2 (R00489, EC 4.1.1.11, 4.1.1.15). Catalysed by glutamate decarboxylase: Gad1 (6623110); sulfinoalanine decarboxylase / aspartate 1-decarboxylase: 6622369, b (6634338).
- Phenylpyruvate <=> L-Phenylalanine. L-Phenylalanine + 2-Oxoglutarate <=> Phenylpyruvate + L-Glutamate (R00694, EC 2.6.1.1, 2.6.1.5). Catalysed by tyrosine aminotransferase: Tat (6631425); aspartate aminotransferase, cytoplasmic: 6622057, 6622105, 6624254, Got1 (6627186); aspartate aminotransferase, mitochondrial: Got2 (6628354).
- trans,trans-Farnesyl diphosphate <=> ditrans,polycis-Polyprenyl diphosphate. trans,trans-Farnesyl diphosphate + n Isopentenyl diphosphate <=> ditrans,polycis-Polyprenyl diphosphate + n Diphosphate (R05556, EC 2.5.1.87). Catalysed by ditrans,polycis-polyprenyl diphosphate synthase: Dhdds (6631360); dehydrodolichyl diphosphate syntase complex subunit NUS1: Tango14 (6629068).
- trans,trans-Farnesyl diphosphate <=> all-trans-Decaprenyl diphosphate. trans,trans-Farnesyl diphosphate + 7 Isopentenyl diphosphate <=> all-trans-Decaprenyl diphosphate + 7 Diphosphate (R09249, EC 2.5.1.91). Catalysed by decaprenyl-diphosphate synthase subunit 1: qless (6629771); decaprenyl-diphosphate synthase subunit 2: Pdss2 (6623388).
- trans,trans-Farnesyl diphosphate <=> S-Farnesyl protein. trans,trans-Farnesyl diphosphate + Protein-cysteine <=> S-Farnesyl protein + Diphosphate (R09844, EC 2.5.1.58). Catalysed by protein farnesyltransferase subunit beta: Fntb (6629511); protein farnesyltransferase/geranylgeranyltransferase type-1 subunit alpha: Fnta (6628506).
- S-Farnesyl protein <=> Protein C-terminal S-farnesyl-L-cysteine. S-Farnesyl protein + H2O <=> Protein C-terminal S-farnesyl-L-cysteine + Peptide (R09845, EC 3.4.24.84). Catalysed by STE24 endopeptidase: ste24a (6625884); intramembrane prenyl-peptidase: Sras (6623964).
- Protein C-terminal S-farnesyl-L-cysteine <=> Protein C-terminal S-farnesyl-L-cysteine methyl ester. S-Adenosyl-L-methionine + Protein C-terminal S-farnesyl-L-cysteine <=> S-Adenosyl-L-homocysteine + Protein C-terminal S-farnesyl-L-cysteine methyl ester (R04496, EC 2.1.1.100). Catalysed by protein-S-isoprenylcysteine O-methyltransferase: 116649858, 6622593.
- Acyl-carrier protein + Malonyl-CoA <=> Malonyl-[acyl-carrier protein]. Malonyl-CoA + Acyl-carrier protein <=> CoA + Malonyl-[acyl-carrier protein] (R01626, EC 2.3.1.39). Catalysed by [acyl-carrier-protein] S-malonyltransferase: beg (6624167).
- Acetyl-CoA + Oxaloacetate <=> Citrate. ATP + Citrate + CoA <=> ADP + Orthophosphate + Acetyl-CoA + Oxaloacetate (R00352, EC 2.3.3.8). Catalysed by ATP citrate (pro-S)-lyase: ATPCL (6627274).
- Acetyl-CoA <=> Malonyl-CoA. ATP + Acetyl-CoA + HCO3- <=> ADP + Orthophosphate + Malonyl-CoA (R00742, EC 6.4.1.2). Catalysed by acetyl-CoA carboxylase / biotin carboxylase 1: ACC (6626547).
- Acetaldehyde <=> Acetate. Acetaldehyde + NAD+ + H2O <=> Acetate + NADH + H+ (R00710, EC 1.2.1.3). Catalysed by aldehyde dehydrogenase (NAD+): 6630574, Aldh (6634108); aldehyde dehydrogenase family 7 member A1: Aldh7A1 (6622382).
- Acetate <=> Acetyl-CoA. ATP + Acetate + CoA <=> AMP + Diphosphate + Acetyl-CoA (R00235, EC 6.2.1.1). Catalysed by acetyl-CoA synthetase: AcCoAS (6623809).
- Propanoyl-CoA + Acetyl-CoA <=> 2-Methylacetoacetyl-CoA. Propanoyl-CoA + Acetyl-CoA <=> CoA + 2-Methylacetoacetyl-CoA (R00927, EC 2.3.1.16). Catalysed by acetyl-CoA acyltransferase 2: yip2; acetyl-CoA acyltransferase: Mtpbeta, 6625016.
- trans-Cinnamate <=> Cinnamoyl-CoA. ATP + trans-Cinnamate + CoA <=> AMP + Diphosphate + Cinnamoyl-CoA (R02255, EC 6.2.1.12). Catalysed by 4-coumarate--CoA ligase: pdgy, 6635150.
- Very-long-chain acyl-CoA + Malonyl-CoA <=> Very-long-chain 3-oxoacyl-CoA. Very-long-chain acyl-CoA + Malonyl-CoA <=> Very-long-chain 3-oxoacyl-CoA + CO2 + CoA (R10825, EC 2.3.1.199). Catalysed by elongation of very long chain fatty acids protein 6: Baldspot (6622116); elongation of very long chain fatty acids protein 4: 6623655; elongation of very long chain fatty acids protein 7: Elovl7 (6630976), 6630978, 6630979.
- Malonyl-CoA <=> Dodecanoyl-[acyl-carrier protein]. Malonyl-CoA + Acetyl-CoA <=> Dodecanoyl-[acyl-carrier protein] (R11671). Catalysed by [acyl-carrier-protein] S-malonyltransferase: beg.
- 4-Hydroxybenzoate + all-trans-Nonaprenyl diphosphate <=> 3-Nonaprenyl-4-hydroxybenzoate. all-trans-Nonaprenyl diphosphate + 4-Hydroxybenzoate <=> Diphosphate + 3-Nonaprenyl-4-hydroxybenzoate (R07273, EC 2.5.1.39). Catalysed by 4-hydroxybenzoate polyprenyltransferase: Coq2.
- L-Aspartate <=> Oxaloacetate. L-Aspartate + 2-Oxoglutarate <=> Oxaloacetate + L-Glutamate (R00355, EC 2.6.1.1). Catalysed by aspartate aminotransferase, cytoplasmic: 6622057, 6622105, 6624254, Got1; aspartate aminotransferase, mitochondrial: Got2.
- Pyruvate <=> Phosphoenolpyruvate. ATP + Pyruvate <=> ADP + Phosphoenolpyruvate (R00200, EC 2.7.1.40). Catalysed by pyruvate kinase: 116650229, 6622376, 6629941.
- Pyruvate <=> Acetyl-CoA. Pyruvate + CoA + NAD+ <=> Acetyl-CoA + CO2 + NADH + H+ (R00209, EC 1.2.1.104). Catalysed by pyruvate dehydrogenase E1 component subunit alpha: 6627923, 6631721, Pdha (6631722); pyruvate dehydrogenase E1 component subunit beta: Pdhb (6630477); dihydrolipoyl dehydrogenase: 6624439; pyruvate dehydrogenase E2 component (dihydrolipoyllysine-residue acetyltransferase): muc (6628476).
- Oxaloacetate <=> Phosphoenolpyruvate. GTP + Oxaloacetate <=> GDP + Phosphoenolpyruvate + CO2 (R00431, EC 4.1.1.32). Catalysed by phosphoenolpyruvate carboxykinase (GTP): Pepck2 (6624794), Pepck1 (6624795).
- Oxaloacetate <=> Phosphoenolpyruvate. ITP + Oxaloacetate <=> IDP + Phosphoenolpyruvate + CO2 (R00726, EC 4.1.1.32). Catalysed by phosphoenolpyruvate carboxykinase (GTP): Pepck2, Pepck1.
- Caffeate <=> Caffeoyl-CoA. ATP + Caffeate + CoA <=> AMP + Diphosphate + Caffeoyl-CoA (R01943, EC 6.2.1.12). Catalysed by 4-coumarate--CoA ligase: pdgy, 6635150.
- Ferulate <=> Feruloyl-CoA. ATP + Ferulate + CoA <=> AMP + Diphosphate + Feruloyl-CoA (R02194, EC 6.2.1.12). Catalysed by 4-coumarate--CoA ligase: pdgy, 6635150.
- Sinapyl alcohol <=> Syringyl lignin (R03919, EC 1.11.1.7). Catalysed by peroxidase: 6625537; peroxiredoxin 6: Prx6a (6634192).
- Sinapate <=> Sinapoyl-CoA. ATP + Sinapate + CoA <=> AMP + Diphosphate + Sinapoyl-CoA (R02221, EC 6.2.1.12). Catalysed by 4-coumarate--CoA ligase: pdgy, 6635150.
- 5-Hydroxyferulic acid <=> 5-Hydroxyferuloyl-CoA. 5-Hydroxyferulic acid + CoA + ATP <=> 5-Hydroxyferuloyl-CoA + AMP + Diphosphate (R06583, EC 6.2.1.12). Catalysed by 4-coumarate--CoA ligase: pdgy, 6635150.
- 3,4-Dihydroxy-L-phenylalanine <=> Dopamine. 3,4-Dihydroxy-L-phenylalanine <=> Dopamine + CO2 (R02080, EC 4.1.1.28). Catalysed by aromatic-L-amino-acid/L-tryptophan decarboxylase: Ddc.
- Dopamine <=> 3,4-Dihydroxyphenylacetaldehyde. Dopamine + H2O + Oxygen <=> 3,4-Dihydroxyphenylacetaldehyde + Ammonia + Hydrogen peroxide (R04300, EC 1.4.3.4). Catalysed by monoamine oxidase: shps (6630034).
- L-Tyrosine <=> 3,4-Dihydroxy-L-phenylalanine. L-Tyrosine + Oxygen <=> 3,4-Dihydroxy-L-phenylalanine + H2O (R00731, EC 1.14.18.1). Catalysed by tyrosinase: PPO1 (6626051), PPO2 (6627172).
- L-Tyrosine <=> 3-(4-Hydroxyphenyl)pyruvate. L-Tyrosine + 2-Oxoglutarate <=> 3-(4-Hydroxyphenyl)pyruvate + L-Glutamate (R00734, EC 2.6.1.1, 2.6.1.5). Catalysed by tyrosine aminotransferase: Tat; aspartate aminotransferase, cytoplasmic: 6622057, 6622105, 6624254, Got1; aspartate aminotransferase, mitochondrial: Got2.
- L-Tyrosine <=> Tyramine. L-Tyrosine <=> Tyramine + CO2 (R00736, EC 4.1.1.28). Catalysed by aromatic-L-amino-acid/L-tryptophan decarboxylase: Ddc.
- Tyramine <=> Dopamine. Tyramine + Oxygen + NADH + H+ <=> Dopamine + NAD+ + H2O (R02383, EC 1.14.18.1). Catalysed by tyrosinase: PPO1, PPO2.
- L-Tyrosine <=> 3,4-Dihydroxy-L-phenylalanine. L-Tyrosine + Tetrahydrobiopterin + Oxygen <=> 3,4-Dihydroxy-L-phenylalanine + 4a-Hydroxytetrahydrobiopterin (R07212, EC 1.14.16.2). Catalysed by tyrosine 3-monooxygenase: ple (6623552).
- Coniferyl alcohol <=> Guaiacyl lignin (R02596, EC 1.11.1.7). Catalysed by peroxidase: 6625537; peroxiredoxin 6: Prx6a.
- 4-Coumaryl alcohol <=> p-Hydroxyphenyl lignin (R04007, EC 1.11.1.7). Catalysed by peroxidase: 6625537; peroxiredoxin 6: Prx6a.
- Dimethylallyl diphosphate <=> tRNA containing 6-isopentenyladenosine. Dimethylallyl diphosphate + tRNA adenine <=> Diphosphate + tRNA containing 6-isopentenyladenosine (R01122, EC 2.5.1.75). Catalysed by tRNA dimethylallyltransferase: 6632506.
- Menaquinol <=> 2,3-Epoxymenaquinone. 2,3-Epoxymenaquinone + Gla protein + H2O <=> Menaquinol + Gla protein precursor + CO2 + Oxygen (R09991, EC 4.1.1.90). Catalysed by vitamin K-dependent gamma-carboxylase: GC (6624515).
- Phylloquinol <=> Vitamin K1 epoxide. Gla protein + Vitamin K1 epoxide + H2O <=> Gla protein precursor + Phylloquinol + CO2 + Oxygen (R05144, EC 4.1.1.90). Catalysed by vitamin K-dependent gamma-carboxylase: GC.
- L-Histidine <=> Histamine. L-Histidine <=> Histamine + CO2 (R01167, EC 4.1.1.22). Catalysed by histidine decarboxylase: Hdc (6627230).
- L-Glutamate <=> 2-Oxoglutarate. 2 L-Glutamate + NAD+ <=> L-Glutamine + 2-Oxoglutarate + NADH + H+ (R00093, EC 1.4.1.14). Catalysed by glutamate synthase (NADH): 6622079.
- 2-Oxoglutarate <=> Succinyl-CoA. 2-Oxoglutarate + CoA + NAD+ <=> Succinyl-CoA + CO2 + NADH + H+ (R08549, EC 1.2.1.105). Catalysed by 2-oxoglutarate dehydrogenase E1 component: Ogdh (6622753), 6624668; dihydrolipoyl dehydrogenase: 6624439; 2-oxoglutarate dehydrogenase E2 component (dihydrolipoamide succinyltransferase): 6630414, 6630597.
- L-Glutamate <=> L-Glutamyl 5-phosphate. ATP + L-Glutamate <=> ADP + L-Glutamyl 5-phosphate (R00239, EC 2.7.2.11). Catalysed by delta-1-pyrroline-5-carboxylate synthetase: P5CS (6624105).
- Uroporphyrinogen I <=> Coproporphyrinogen I. Uroporphyrinogen I <=> Coproporphyrinogen I + 4 CO2 (R04972, EC 4.1.1.37). Catalysed by uroporphyrinogen decarboxylase: Urod.
- Coproporphyrinogen III <=> Coproporphyrin III. Coproporphyrinogen III + 3 Oxygen <=> Coproporphyrin III + 3 Hydrogen peroxide (R04178, EC 1.3.3.15). Catalysed by protoporphyrinogen/coproporphyrinogen III oxidase: Ppox.
- Heme <=> Biliverdin. Heme + 3 [Reduced NADPH---hemoprotein reductase] + 3 Oxygen <=> Biliverdin + CO + Fe2+ + 3 [Oxidized NADPH---hemoprotein reductase] + 3 H2O (R00311, EC 1.14.14.18). Catalysed by heme oxygenase 2: Ho (6632771).
- Heme <=> Heme O. Heme + H2O + trans,trans-Farnesyl diphosphate <=> Heme O + Diphosphate (R07411, EC 2.5.1.141). Catalysed by heme o synthase: Cox10 (6628160).
- Heme O <=> Heme A. Heme O + H2O + 2 Acceptor <=> Heme A + 2 Reduced acceptor (R07412, EC 1.17.99.9). Catalysed by heme a synthase: 6625439.
- 3-Phospho-D-glycerate <=> 3-Phospho-D-glyceroyl phosphate. ATP + 3-Phospho-D-glycerate <=> ADP + 3-Phospho-D-glyceroyl phosphate (R01512, EC 2.7.2.3). Catalysed by phosphoglycerate kinase: 6629120, 6629122.
- 3-Phospho-D-glycerate <=> 3-Phosphonooxypyruvate. 3-Phospho-D-glycerate + NAD+ <=> 3-Phosphonooxypyruvate + NADH + H+ (R01513, EC 1.1.1.95). Catalysed by D-3-phosphoglycerate dehydrogenase / 2-oxoglutarate reductase: 6629213.
- L-Serine <=> Pyruvate. L-Serine <=> Pyruvate + Ammonia (R00220, EC 4.3.1.19). Catalysed by threonine dehydratase: Srr (6629588).
- L-Serine <=> O-Phospho-L-serine. O-Phospho-L-serine + H2O <=> L-Serine + Orthophosphate (R00582, EC 3.1.3.3). Catalysed by phosphoserine phosphatase: aay (6623080).
- O-Phospho-L-serine <=> 3-Phosphonooxypyruvate. O-Phospho-L-serine + 2-Oxoglutarate <=> 3-Phosphonooxypyruvate + L-Glutamate (R04173, EC 2.6.1.52). Catalysed by phosphoserine aminotransferase: 6634962.
- L-Serine <=> L-Cysteine. L-Serine + Hydrogen sulfide <=> L-Cysteine + H2O (R00891, EC 4.2.1.22). Catalysed by cystathionine beta-synthase: Cbs (6629574).
- L-Serine <=> L-Cystathionine. L-Serine + L-Homocysteine <=> L-Cystathionine + H2O (R01290, EC 4.2.1.22). Catalysed by cystathionine beta-synthase: Cbs.
- L-Cystathionine <=> L-Cysteine. L-Cystathionine + H2O <=> L-Cysteine + Ammonia + 2-Oxobutanoate (R01001, EC 4.4.1.1). Catalysed by cystathionine gamma-lyase: 6629748, 6636636.
- L-Cystathionine <=> L-Homocysteine. L-Cystathionine + H2O <=> L-Homocysteine + Ammonia + Pyruvate (R01286, EC 4.4.1.13). Catalysed by kynurenine---oxoglutarate transaminase / cysteine-S-conjugate beta-lyase / glutamine---phenylpyruvate transaminase: Kyat (6630118).
- 2-Oxo-5-methylthiopentanoic acid <=> Homomethionine. 2-Oxo-5-methylthiopentanoic acid + L-Amino acid <=> Homomethionine + 2-Oxo acid (R08622, EC 2.6.1.-). Catalysed by branched-chain amino acid aminotransferase: Bcat.
- L-Homocysteine <=> L-Methionine. S-Methyl-L-methionine + L-Homocysteine <=> 2 L-Methionine (R11063, EC 2.1.1.10). Catalysed by homocysteine S-methyltransferase: Bhmt (6627938), 6627939.
- 2-Phospho-D-glycerate <=> Phosphoenolpyruvate. 2-Phospho-D-glycerate <=> Phosphoenolpyruvate + H2O (R00658, EC 4.2.1.11). Catalysed by enolase 1/2/3: Eno (6627441).
- 2-Phospho-D-glycerate <=> 3-Phospho-D-glycerate (R01518, EC 5.4.2.11). Catalysed by 2,3-bisphosphoglycerate-dependent phosphoglycerate mutase: 6630069, Pglym87 (6632355), Pglym78 (6634953).
- Ammonia <=> L-Glutamine. L-Glutamine + H2O <=> L-Glutamate + Ammonia (R00256, EC 3.5.1.2, 6.3.5.5). Catalysed by glutaminase: GLS (6636316); carbamoyl-phosphate synthase / aspartate carbamoyltransferase / dihydroorotase: r.
- L-Proline <=> (S)-1-Pyrroline-5-carboxylate. L-Proline + NAD+ <=> (S)-1-Pyrroline-5-carboxylate + NADH + H+ (R01248, EC 1.5.1.2). Catalysed by pyrroline-5-carboxylate reductase: P5cr-2 (6630544), P5cr (6631180).
- L-Proline <=> (S)-1-Pyrroline-5-carboxylate. L-Proline + NADP+ <=> (S)-1-Pyrroline-5-carboxylate + NADPH + H+ (R01251, EC 1.5.1.2). Catalysed by pyrroline-5-carboxylate reductase: P5cr-2, P5cr.
- L-Proline <=> (S)-1-Pyrroline-5-carboxylate. L-Proline + Quinone <=> (S)-1-Pyrroline-5-carboxylate + Hydroquinone (R01253, EC 1.5.5.2). Catalysed by proline dehydrogenase: slgA (6634649).
- ATP + Glycerol <=> ADP + sn-Glycerol 3-phosphate (R00847, EC 2.7.1.30). Catalysed by glycerol kinase: Gk1 (6623113), 6626739, Gk2 (6636856).
- Links 1-Acylglycerol and Glycerol. 1-Acylglycerol + H2O <=> Glycerol + Fatty acid (R01351, EC 3.1.1.23). Catalysed by abhydrolase domain-containing protein 16A: 6624195.
- Links Glycerol and D-Glyceraldehyde. Glycerol + NAD+ <=> D-Glyceraldehyde + NADH + H+ (R01036, EC 1.1.1.21). Catalysed by aldehyde reductase: 6622261, Akr1B (6623732), 6623736, 6624903, 6636923.
- Links D-Glyceraldehyde and D-Glycerate. D-Glyceraldehyde + NAD+ + H2O <=> D-Glycerate + NADH + H+ (R01752, EC 1.2.1.3). Catalysed by aldehyde dehydrogenase (NAD+): 6630574, Aldh; aldehyde dehydrogenase family 7 member A1: Aldh7A1.
- Links Triacylglycerol and 1,2-Diacyl-sn-glycerol. Triacylglycerol + H2O <=> 1,2-Diacyl-sn-glycerol + Fatty acid (R02250, EC 3.1.1.3). Catalysed by gastric triacylglycerol lipase: 6635078.
- 1,2-Diacyl-sn-glycerol <=> Phosphatidate. Phosphatidate + H2O <=> 1,2-Diacyl-sn-glycerol + Orthophosphate (R02239, EC 3.1.3.4). Catalysed by phospholipid phosphatase: 6622441, 6622467, 6622470, laza (6622493), wun (6635988); phosphatidate phosphatase LPIN: Lpin (6626433).
- Phosphatidylserine <=> Phosphatidylethanolamine. Phosphatidylserine <=> Phosphatidylethanolamine + CO2 (R02055, EC 4.1.1.65). Catalysed by phosphatidylserine decarboxylase: Pisd (6635008).
- Phosphatidylethanolamine <=> Phosphatidate. Phosphatidylethanolamine + H2O <=> Ethanolamine + Phosphatidate (R02051, EC 3.1.4.4). Catalysed by phospholipase D1/2: Pld (6625246); phospholipase D3/4: 6627469, Pld3 (6635633).
- Phosphatidate <=> CDP-diacylglycerol. CTP + Phosphatidate <=> Diphosphate + CDP-diacylglycerol (R01799, EC 2.7.7.41). Catalysed by phosphatidate cytidylyltransferase: Cds (6622233).
- Phosphatidylcholine <=> Phosphatidate. Phosphatidylcholine + H2O <=> Phosphatidate + Choline (R01310, EC 3.1.4.4). Catalysed by phospholipase D1/2: Pld; phospholipase D3/4: 6627469, Pld3.
- Phosphatidate <=> 1-Acyl-sn-glycerol 3-phosphate. Phosphatidate + CoA <=> 1-Acyl-sn-glycerol 3-phosphate + Acyl-CoA (R02241, EC 2.3.1.51). Catalysed by lysophosphatidate acyltransferase: Agpat1 (26531300); lysocardiolipin and lysophospholipid acyltransferase: 6623946; lysophospholipid acyltransferase 1/2: oys (6635936); lysophosphatidic acid acyltransferase / lysophosphatidylinositol acyltransferase: 6623865.
- 1,2-Diacyl-sn-glycerol <=> Phosphatidate. ATP + 1,2-Diacyl-sn-glycerol <=> ADP + Phosphatidate (R02240, EC 2.7.1.107). Catalysed by diacylglycerol kinase (ATP): 6632741, rdgA (6635536), Dgk (6635919), Dgkepsilon (6635981).
- Links Triacylglycerol and 1,2-Diacyl-sn-glycerol. Triacylglycerol + CoA <=> 1,2-Diacyl-sn-glycerol + Acyl-CoA (R02251, EC 2.3.1.20). Catalysed by diacylglycerol O-acyltransferase 1: mdy (6628957).

The pathway described above: Biosynthesis of secondary metabolites - Drosophila virilis
KEGG pathway dvi01110
Class: Pathway map
